UMP biosynthesis III in Phocaeicola vulgatus ATCC 8482
Subsystem of Generated by homology with MetaCyc database (JunGeng/Microbiota-D3), a genome-scale metabolic model of Phocaeicola vulgatus ATCC 8482. It holds 5 reactions and 7 genes.

- (S)-dihydroorotate + H2O <-> N-carbamoyl-L-aspartate + H+ in the system. dihydroorotase;dihydrooratase (EC 3.5.2.3), encoded by carB or BVU_RS11365. Rhea 24299; KEGG R01993.
- carbamoyl phosphate + L-aspartate <-> N-carbamoyl-L-aspartate + H+ + phosphate in the system. aspartate carbamoyltransferase;aspartate transcarbamylase (EC 2.1.3.2), encoded by carA or carB or pyrI or carB or BVU_RS11365. Rhea 20016; KEGG R01397.
- 2 ATP + L-glutamine + hydrogencarbonate + H2O -> 2 ADP + carbamoyl phosphate + L-glutamate + 2 H+ + phosphate in the system. carbamoyl phosphate synthase;carbamoyl-phosphate synthetase;carbamoyl phosphate synthetase;glutamine-dependent carbamoyl-phosphate synthase;carbamoyl-phosphate synthase (glutamine-hydrolysing) (EC 6.3.5.5), encoded by carA or carB or carB or BVU_RS11365. Rhea 18634; KEGG R00575.
- (S)-dihydroorotate + NAD+ -> NADH + orotate + H+ in the system. dihydroorotate dehydrogenase (EC 1.3.1.14), encoded by BVU_RS16635 or BVU_RS16640. Rhea 13513; KEGG R01869.
- orotidine 5'-phosphate + diphosphate <-> orotate + 5-phospho-alpha-D-ribose 1-diphosphate in the system. orotate phosphoribosyltransferase (EC 2.4.2.10), encoded by pyrE. Rhea 10383; KEGG R01870.